EMBL GEMs Agrobacterium rhizogenes OK036: Glycolysis
Organism: Agrobacterium rhizogenes OK036
3 reactions and 4 genes.
The model file names no subsystems; reactions are grouped by the subsystem or pathway that their identifiers have in BiGG, VMH, KEGG or MetaCyc, so a group may be only a fragment of its pathway.

reaction | equation | compartment | EC | gene rule | PMID
Dehydrogluconokinase | ATP + 2 H+ + 2-Dehydro-D-gluconate -> ADP + 6-Phospho-2-dehydro-D-gluconate | cytosol | 2.7.1.13 | WP_034484935.1 | -
Phosphogluconate 2 dehydrogenase | Nicotinamide adenine dinucleotide phosphate - reduced + 6-Phospho-2-dehydro-D-gluconate <-> 6-Phospho-D-gluconate + 2 H+ + Nicotinamide adenine dinucleotide phosphate | cytosol | 1.1.1.43 | WP_034476407.1 | -
GADktpp | Flavin adenine dinucleotide oxidized [cytosol] + D-Gluconate [periplasm] <-> Flavin adenine dinucleotide reduced [cytosol] + 2-Dehydro-D-gluconate [periplasm] | several | 1.1.99.3 | WP_034478085.1 and WP_034482531.1 | -